Lactobacillus_casei_DSM_20011_=_JCM_1134_SEED_model (KayMug04/lcaseidsm20011-), a genome-scale metabolic model of Lacticaseibacillus casei DSM 20011 = JCM 1134 = ATCC 393: subsystems with one or two reactions
The model file names no subsystems; reactions are grouped by the subsystem or pathway that their identifiers have in BiGG, VMH, KEGG or MetaCyc, so a group may be only a fragment of its pathway.

1. Isochorismate pyruvate-hydrolase, EC 3.3.2.1
   H2O + Isochorismate => Pyruvate + 2,3-Dihydroxy-2,3-dihydrobenzoate  (cytosol_0)
   Genes: fig|1423732.4.peg.2568
Subsystem: Biosynthesis of siderophore group nonribosomal peptides

1. trans-2-Methyl-5-isopropylhexa-2,5-dienal dehydrogenase, EC 1.2.1.-
   H2O + NAD + trans-2-Methyl-5-isopropylhexa-2,5-dienal <=> NADH + 2 H+ + trans-2-Methyl-5-isopropylhexa-2,5-dienoic acid  (cytosol_0)
   Genes: fig|1423732.4.peg.1925
2. cis-2-Methyl-5-isopropylhexa-2,5-dienal dehydrogenase, EC 1.2.1.-
   H2O + NAD + cis-2-Methyl-5-isopropylhexa-2,5-dienal <=> NADH + 2 H+ + cis-2-Methyl-5-isopropylhexa-2,5-dienoic acid  (cytosol_0)
   Genes: fig|1423732.4.peg.1925
Subsystem: Limonene and pinene degradation

1. S ribosylhomocysteine lyase, EC 4.4.1.21
   S-Ribosylhomocysteine => Homocysteine + 4-5-dihydroxy-2-3-pentanedione  (cytosol_0)
   Genes: fig|1423732.4.peg.1862
Subsystem: S-adenosyl-L-methionine cycle I

1. Guanosine aminohydrolase, EC 3.5.4.15
   H2O + H+ + Guanosine <=> NH3 + Xanthosine  (cytosol_0)
   Genes: fig|1423732.4.peg.86
Subsystem: superpathway of purines degradation in plants

1. sn glycerol 3 phosphate ubiquinone 8 oxidoreductase, EC 1.1.5.3, 1.1.99.5
   Glycerol-3-phosphate + Ubiquinone-8 => Glycerone-phosphate + Ubiquinol-8  (cytosol_0)
   Genes: fig|1423732.4.peg.1754
2. anaerobic glycerol 3 phosphate dehydrogenase, EC 1.1.5.3, 1.1.99.5
   Glycerol-3-phosphate + 2-Demethylmenaquinone 8 => Glycerone-phosphate + 2-Demethylmenaquinol 8  (cytosol_0)
   Genes: fig|1423732.4.peg.1754
Subsystem: glycerol-3-phosphate to cytochrome bo oxidase electron transfer

1. D arabinose 5 phosphate aldose ketose isomerase, EC 5.3.1.13
   D-Arabinose5-phosphate <=> D-Ribulose5-phosphate  (cytosol_0)
   Genes: fig|1423732.4.peg.1072
Subsystem: superpathway of (Kdo)2-lipid A biosynthesis

1. diphosphate phosphohydrolase, EC 3.6.1.1
   H2O + PPi => 2 Phosphate + H+  (cytosol_0)
   Genes: fig|1423732.4.peg.102 or fig|1423732.4.peg.824
Subsystem: (aminomethyl)phosphonate degradation

1. CTP:ethanolamine-phosphate cytidylyltransferase, EC 2.7.7.14
   CTP + Ciliatine <=> PPi + H+ + CMPciliatine  (cytosol_0)
   Genes: fig|1423732.4.peg.2382
Subsystem: Phosphonate and phosphinate metabolism

1. galactarate hydro lyase 5 dehydro 4 deoxy D glucarate forming, EC 4.2.1.42
   D-Mucic acid => H2O + 5-Dehydro-4-deoxy-D-glucarate  (cytosol_0)
   Genes: fig|1423732.4.peg.1290 or fig|1423732.4.peg.711 or fig|1423732.4.peg.1900
2. rxn07493, EC 2.7.7.-, 2.7.7.69
   Phosphate + H+ + GDP-L-galactose <=> GDP + L-Galactose 1-phosphate  (cytosol_0)
   Genes: fig|1423732.4.peg.132
Subsystem: Ascorbate and aldarate metabolism

1. 2-deoxy-D-gluconate 3-dehydrogenase, EC 1.1.1.125
   NAD + 2-Deoxy-D-gluconate <=> NADH + H+ + 3-Dehydro-2-deoxy-D-gluconate  (cytosol_0)
   Genes: fig|1423732.4.peg.1073
Subsystem: 2-deoxy-D-glucose 6-phosphate degradation

1. N D 1 carboxyethyl beta alanine NAD plus oxidoreductase beta alanine forming, EC 1.5.1.26
   H2O + NAD + beta-Alanopine <=> NADH + Pyruvate + H+ + beta-Alanine  (cytosol_0)
   Genes: fig|1423732.4.peg.128
Subsystem: pyruvate fermentation to opines

1. acetaldehyde:NAD+ oxidoreductase (CoA-acetylating), EC 1.2.1.10
   NAD + CoA + Acetaldehyde <=> NADH + Acetyl-CoA + H+  (cytosol_0)
   Genes: fig|1423732.4.peg.441
2. L-Phenylalanine:2-oxoglutarate aminotransferase, EC 2.6.1.1, 2.6.1.5, 2.6.1.57
   2-Oxoglutarate + L-Phenylalanine <=> L-Glutamate + Phenylpyruvate  (cytosol_0)
   Genes: fig|1423732.4.peg.332 or fig|1423732.4.peg.2172 or ((fig|1423732.4.peg.78 or fig|1423732.4.peg.88) and unknown gene)
Subsystem: Phenylalanine metabolism

1. Acetyl-CoA:acetyl-CoA C-acetyltransferase, EC 2.3.1.9
   2 Acetyl-CoA <=> CoA + Acetoacetyl-CoA  (cytosol_0)
   Genes: fig|1423732.4.peg.2282 or fig|1423732.4.peg.2282
2. primary_alcohol:NAD+ oxidoreductase, EC 1.1.1.1, 1.1.1.71
   NAD + 1-Alcohol <=> NADH + H+ + RCHO  (cytosol_0)
   Genes: fig|1423732.4.peg.441 or fig|1423732.4.peg.1445
Subsystem: Fatty Acid Degradation

1. rxn07312, EC 2.1.1.41
   S-Adenosyl-L-methionine + Cycloartenol <=> S-Adenosyl-homocysteine + H+ + 24-Methylenecycloartanol  (cytosol_0)
   Genes: fig|1423732.4.peg.129
2. S-Adenosyl-L-methionine:zymosterol C-methyltransferase, EC 2.1.1.41
   S-Adenosyl-L-methionine + Zymosterol <=> S-Adenosyl-homocysteine + H+ + Fecosterol  (cytosol_0)
   Genes: fig|1423732.4.peg.129
Subsystem: Steroid biosynthesis

1. Sphingomyelin cholinephosphohydrolase, EC 3.1.4.12
   H2O + Sphingomyelin <=> H+ + Ceramide + Phosphocholine  (cytosol_0)
   Genes: fig|1423732.4.peg.156
Subsystem: Sphingolipid metabolism

1. sucrose sucrose 1 beta D fructosyltransferase, EC 2.4.1.99
   2 Sucrose <=> D-Glucose + 1F-beta-D-Fructosylsucrose  (cytosol_0)
   Genes: fig|1423732.4.peg.1236 or fig|1423732.4.peg.2556
Subsystem: fructan biosynthesis

1. glycerol transport in/out via diffusion reversible
   Glycerol [cytosol_0] <=> Glycerol [extracellular_0]
   Genes: fig|1423732.4.peg.468 or fig|1423732.4.peg.1753
Subsystem: glycerol degradation I

1. ATP 3 dephospho CoA 5 triphosphoribosyltransferase, EC 2.4.2.52, 2.7.8.25
   ATP + Dephospho-CoA <=> Adenine + 2'-(5''-triphosphoribosyl)-3'-dephospho-CoA  (cytosol_0)
   Genes: fig|1423732.4.peg.647
Subsystem: citrate lyase activation

1. rxn03762, EC 2.5.1.66
   L-Arginine + Glyceraldehyde3-phosphate <=> Phosphate + H+ + L-N2-(2-Carboxyethyl)arginine  (cytosol_0)
   Genes: fig|1423732.4.peg.2120
Subsystem: Clavulanic acid biosynthesis

1. acetyl CoA acetoacetyl CoA C acetyltransferase thioester hydrolysing carboxymethyl forming, EC 2.3.3.10, 4.1.3.5
   H2O + Acetyl-CoA + Acetoacetyl-CoA => CoA + H+ + HMG-CoA  (cytosol_0)
   Genes: fig|1423732.4.peg.2284
Subsystem: Synthesis and degradation of ketone bodies

1. Glutathione: 15-HPETE oxidoreductase, EC 1.11.1.9
   2 GSH + 15(S)-HPETE <=> H2O + Oxidized glutathione + 15(S)-HETE  (cytosol_0)
   Genes: fig|1423732.4.peg.1105
2. Glutathione: 5-HPETE oxidoreductase, EC 1.11.1.9
   2 GSH + 5(S)-HPETE <=> H2O + Oxidized glutathione + 5-HETE  (cytosol_0)
   Genes: fig|1423732.4.peg.1105
Subsystem: Arachidonic acid metabolism

1. rxn07261, EC 2.7.8.1
   CMP + 2 H+ + Plasmenylethanolamine <=> CDPethanolamine + 1-Alkenyl-2-acylglycerol  (cytosol_0)
   Genes: fig|1423732.4.peg.394
2. CDPethanolamine 1 alkyl 2 acylglycerol ethanolaminephosphotransferase, EC 2.7.8.1
   CDPethanolamine + 1-Alkyl-2-acylglycerol <=> CMP + 2 H+ + 1-Alkyl-2-acylglycerophosphoethanolamine  (cytosol_0)
   Genes: fig|1423732.4.peg.394
Subsystem: Ether lipid metabolism

1. ATP:lipoate adenylyltransferase, EC 2.7.7.63
   ATP + Lipoate <=> PPi + Lipoyl-AMP  (cytosol_0)
   Genes: fig|1423732.4.peg.39
Subsystem: Lipoic acid metabolism

1. UDP galactose:undecaprenyl-phosphate galactose phosphotransferase, EC 2.7.8.6
   UDP-galactose + Undecaprenylphosphate <=> UMP + alpha-D-Galactosyl-diphosphoundecaprenol  (cytosol_0)
   Genes: fig|1423732.4.peg.1905
Subsystem: succinoglycan biosynthesis

1. selenophosphate L seryl tRNASec selenium transferase, EC 2.9.1.1
   H+ + Selenophosphate + L-Seryl-tRNA(Sec) <=> Phosphate + L-Selenocysteinyl-tRNA(Sec)  (cytosol_0)
   Genes: fig|1423732.4.peg.240 or fig|1423732.4.peg.2376
Subsystem: Selenocompound metabolism

1. Superoxide:superoxide oxidoreductase, EC 1.15.1.1
   2 H+ + 2 O2- => O2 + H2O2  (cytosol_0)
   Genes: fig|1423732.4.peg.1505
Subsystem: superoxide radicals degradation

1. rxn03921, EC 1.2.1.-
   H2O + NAD + 1-Hydroxy-2-naphthaldehyde <=> NADH + 2 H+ + 1-Hydroxy-2-naphthoate  (cytosol_0)
   Genes: fig|1423732.4.peg.1925
2. 2 formylbenzoate NAD plus oxidoreductase, EC 1.2.1.78
   H2O + NAD + o-Formylbenzoic acid <=> NADH + 2 H+ + Phthalate  (cytosol_0)
   Genes: fig|1423732.4.peg.1925
Subsystem: Polycyclic aromatic hydrocarbon degradation

1. 6-Amino-2-oxohexanoate cyclation
   2-Oxo-6-aminocaproate => H2O + H+ + delta1-Piperideine-2-carboxylate  (cytosol_0)
   Genes: unknown gene
2. N2 D 1 carboxylethyl L lysine NADP plus oxidoreductase L lysine forming, EC 1.5.1.16
   H2O + NADP + Lysopine <=> NADPH + Pyruvate + L-Lysine + H+  (cytosol_0)
   Genes: fig|1423732.4.peg.1239
Subsystem: Lysine degradation

1. S Adenosyl L methionine 5 7 4 trihydroxyflavone 4 O methyltransferase, EC 2.1.1.75
   S-Adenosyl-L-methionine + Apigenin <=> S-Adenosyl-homocysteine + H+ + Acacetin  (cytosol_0)
   Genes: fig|1423732.4.peg.280
Subsystem: Flavone and flavonol biosynthesis

1. Farnesyl diphosphate Isopentenyl diphosphate farnesyl cistransferase, EC 2.5.1.-
   Isopentenyldiphosphate + Farnesyldiphosphate => PPi + H+ + trans,trans,cis-Geranylgeranyl diphosphate  (cytosol_0)
   Genes: fig|1423732.4.peg.880
Subsystem: rubber biosynthesis

1. nitrite NADP plus oxidoreductase, EC 1.7.1.2, 1.7.1.3
   H2O + NADP + Nitrite <=> NADPH + H+ + Nitrate  (cytosol_0)
   Genes: fig|1423732.4.peg.2766
Subsystem: Nitrogen metabolism

1. dimethylallyl-diphosphate:leachianone-G 2''-dimethylallyltransferase, EC 2.5.1.71
   DMAPP + Leachianone G <=> PPi + H+ + Sophoraflavanone G  (cytosol_0)
   Genes: fig|1423732.4.peg.955
Subsystem: sophoraflavanone G biosynthesis

1. Phosphoenolpyruvate:glycerone phosphotransferase, EC 2.7.1.121
   Phosphoenolpyruvate + Glycerone <=> Pyruvate + Glycerone-phosphate  (cytosol_0)
   Genes: fig|1423732.4.peg.2482 or fig|1423732.4.peg.2482 or fig|1423732.4.peg.2481 or fig|1423732.4.peg.2480
Subsystem: glycerol degradation V

1. rxn11040, EC 1.1.1.343, 1.1.1.44
   NAD + 6-Phospho-D-gluconate <=> NADH + CO2 + D-Ribulose5-phosphate  (cytosol_0)
   Genes: fig|1423732.4.peg.2389 or fig|1423732.4.peg.2895
Subsystem: heterolactic fermentation

1. F1 ATPase, EC 3.6.3.14, 7.1.2.2
   ADP [cytosol_0] + Phosphate [cytosol_0] + 4 H+ [extracellular_0] <=> H2O [cytosol_0] + ATP [cytosol_0] + 3 H+ [cytosol_0]
   Genes: (fig|1423732.4.peg.640) and unknown genes and (fig|1423732.4.peg.642) and (fig|1423732.4.peg.637) and (fig|1423732.4.peg.641) and (fig|1423732.4.peg.638) and unknown gene
Subsystem: ATP biosynthesis

1. alanine racemase, EC 5.1.1.1
   L-Alanine <=> D-Alanine  (cytosol_0)
   Genes: fig|1423732.4.peg.2130 or fig|1423732.4.peg.2892
2. D-AlanineD-Alanine ligase (ADP-forming), EC 6.3.2.4
   ATP + 2 D-Alanine => ADP + Phosphate + H+ + Ala-Ala  (cytosol_0)
   Genes: unknown gene
Subsystem: D-Alanine metabolism

1. CTP:3-deoxy-D-manno-octulosonate cytidylyltransferase, EC 2.7.7.38
   CTP + KDO => PPi + H+ + CMP-KDO  (cytosol_0)
   Genes: fig|1423732.4.peg.879
Subsystem: Lipopolysaccharide biosynthesis

1. D-lactate dehydrogenase, EC 1.1.-.-, 1.1.2.4, 1.1.5.-
   D-Lactate + Ubiquinone-8 => Pyruvate + Ubiquinol-8  (cytosol_0)
   Genes: fig|1423732.4.peg.2810 or fig|1423732.4.peg.331
Subsystem: superpathway of methylglyoxal degradation

1. 2'-hydroxybiphenyl-2-sulfinate sulfohydrolase, EC 3.13.1.3
   H2O + 2'-Hydroxybiphenyl-2-sulfinate <=> Sulfite + 2-Biphenylol  (cytosol_0)
   Genes: fig|1423732.4.peg.2666
Subsystem: dibenzothiophene desulfurization

1. violaxanthin-neoxanthin isomerase (epoxide-opening), EC 5.3.99.9
   Violaxanthin <=> Neoxanthin  (cytosol_0)
   Genes: fig|1423732.4.peg.308 or fig|1423732.4.peg.1326
2. violaxanthin neoxanthin isomerase epoxide opening, EC 5.3.99.9
   9'-cis-Neoxanthin <=> 9-cis-Violaxanthin  (cytosol_0)
   Genes: fig|1423732.4.peg.1326 or fig|1423732.4.peg.308
Subsystem: Carotenoid biosynthesis

1. (Z)-phenylacetaldehyde-oxime hydro-lyase, EC 4.99.1.7
   (Z)-Phenylacetaldehyde oxime <=> H2O + Benzyl cyanide  (cytosol_0)
   Genes: fig|1423732.4.peg.2130
Subsystem: Cyanoamino acid metabolism

1. geranylgeranyl diphosphate isopentenyl diphosphate transtransferase, EC 2.5.1.81
   Isopentenyldiphosphate + Geranylgeranyl diphosphate => PPi + H+ + pendp  (cytosol_0)
   Genes: fig|1423732.4.peg.1364 or fig|1423732.4.peg.2415 or fig|1423732.4.peg.1365
Subsystem: ophiobolin F biosynthesis

1. Trichloroethanol:NAD+ oxidoreductase, EC 1.1.1.1
   NADH + H+ + Chloral hydrate <=> H2O + NAD + Trichloroethanol  (cytosol_0)
   Genes: fig|1423732.4.peg.441 or fig|1423732.4.peg.1445
Subsystem: Metabolism of xenobiotics by cytochrome P450

1. CMP N acetylneuraminate alpha N acetylneuraminyl 2 3 beta D galactoside alpha 2 8 N acetylneuraminyltransferase, EC 2.4.99.8
   CMP-N-acetylneuraminate + GM3 <=> CMP + H+ + GD3  (cytosol_0)
   Genes: fig|1423732.4.peg.936
Subsystem: Glycosphingolipid biosynthesis - ganglio series

1. 4-Carboxymuconolactone carboxy-lyase, EC 4.1.1.44
   H+ + 4-Carboxymuconolactone => CO2 + 3-oxoadipate-enol-lactone  (cytosol_0)
   Genes: fig|1423732.4.peg.1681 or fig|1423732.4.peg.1680
2. 4 hydroxybenzoate NADPH oxygen oxidoreductase 1 hydroxylating decarboxylating, EC 1.14.13.64
   H2O + NADP + CO2 + Quinol => NADPH + O2 + 2 H+ + 4-Hydroxybenzoate  (cytosol_0)
   Genes: unknown gene
Subsystem: Benzoate degradation

1. acyl coenzyme A ligase, EC 6.2.1.3
   ATP + CoA + ocdca => PPi + AMP + H+ + strcoa  (cytosol_0)
   Genes: fig|1423732.4.peg.572
2. acyl coenzyme A ligase, EC 6.2.1.3
   ATP + CoA + Myristic acid => PPi + AMP + H+ + Myristoyl-CoA  (cytosol_0)
   Genes: fig|1423732.4.peg.572
Subsystem: long-chain fatty acid activation

1. rxn02604, EC 3.2.1.119
   Mandelonitrile + Vicianose <=> H2O + (R)-Vicianin  (cytosol_0)
   Genes: fig|1423732.4.peg.1086 or fig|1423732.4.peg.1495
Subsystem: vicianin bioactivation

1. rxn04658, EC 1.2.1.-
   NADPH + H+ + N2-Acetyl-L-aminoadipyl-delta-phosphate => NADP + Phosphate + N2-Acetyl-L-aminoadipate semialdehyde  (cytosol_0)
   Genes: fig|1423732.4.peg.1925
Subsystem: L-lysine biosynthesis V

1. 2 Oxoglutarate dehydrogenase complex, EC 1.2.1.M9, 1.2.4.2, 1.8.1.4
   NAD + CoA + 2-Oxoglutarate <=> NADH + CO2 + Succinyl-CoA  (cytosol_0)
   Genes: fig|1423732.4.peg.1650
Subsystem: superpathway of cytosolic glycolysis (plants), pyruvate dehydrogenase and TCA cycle

1. 5 fluorouridine monophosphate diphosphate phospho alpha D ribosyl transferase, EC 2.4.2.10
   PRPP + 5-FU <=> PPi + 5-Fluorouridine monophosphate  (cytosol_0)
   Genes: fig|1423732.4.peg.2319
2. 5'-deoxy-5-fluorocytidine aminohydrolase, EC 3.5.4.5
   H2O + H+ + 5'-Deoxy-5-fluorocytidine <=> NH3 + Doxifluridine  (cytosol_0)
   Genes: fig|1423732.4.peg.939
Subsystem: Drug metabolism - other enzymes

1. methyloxaloacetate carboxy lyase 2 oxobutanoate forming, EC 4.1.1.3
   CO2 + 2-Oxobutyrate <=> H+ + Methyloxaloacetate  (cytosol_0)
   Genes: fig|1423732.4.peg.19
Subsystem: C5-Branched dibasic acid metabolism

1. 4-Hydroxyphenylpyruvate:oxygen oxidoreductase (decarboxylating), EC 1.2.3.13
   O2 + 2 p-hydroxyphenylpyruvate <=> 2 CO2 + 2 4-Hydroxyphenylacetate  (cytosol_0)
   Genes: fig|1423732.4.peg.316 or fig|1423732.4.peg.2286
2. 3,4-Dihydroxyphenylethyleneglycol:NAD+ oxidoreductase, EC 1.1.1.1
   NAD + 3,4-Dihydroxyphenylethyleneglycol <=> NADH + H+ + 3,4-Dihydroxymandelaldehyde  (cytosol_0)
   Genes: fig|1423732.4.peg.441 or fig|1423732.4.peg.1445
Subsystem: Tyrosine metabolism

1. ATP:Sedoheptulose 7-phosphate 1-phosphotransferase, EC 2.7.1.11
   ATP + Sedoheptulose7-phosphate <=> ADP + H+ + Sedoheptulose 1,7-bisphosphate  (cytosol_0)
   Genes: fig|1423732.4.peg.152 or fig|1423732.4.peg.1672
Subsystem: sedoheptulose bisphosphate bypass

1. dTDP-4-amino-4,6-dideoxy-D-glucose ammonia-lyase(dTDP-3-oxo-4,6-dideoxy-D-glucose-forming), EC 4.3.1.-
   dTDP-4-amino-4,6-dideoxy-D-glucose <=> NH3 + dTDP-3-oxo-4,6-dideoxy-D-glucose  (cytosol_0)
   Genes: fig|1423732.4.peg.1997
Subsystem: Polyketide sugar unit biosynthesis

1. D glucose 6 phosphate NADP plus 1 oxidoreductase, EC 1.1.1.363, 1.1.1.49
   NADP + D-glucose-6-phosphate <=> NADPH + H+ + 6-phospho-D-glucono-1-5-lactone  (cytosol_0)
   Genes: fig|1423732.4.peg.444
Subsystem: pentose phosphate pathway (oxidative branch) I

1. S adenosyl L methionine S adenosyl L methionine 3 amino 3 carboxypropyltransferase, EC 2.5.1.43
   3 S-Adenosyl-L-methionine <=> 4 H+ + 3 5-Methylthioadenosine + Nicotianamine  (cytosol_0)
   Genes: fig|1423732.4.peg.676
Subsystem: 2'-deoxymugineic acid phytosiderophore biosynthesis

1. D-Arabinonate hydro-lyase, EC 4.2.1.5
   D-Arabinonate <=> H2O + 2-Dehydro-3-deoxy-D-xylonate  (cytosol_0)
   Genes: fig|1423732.4.peg.2485
Subsystem: superpathway of pentose and pentitol degradation

1. UDP N acetyl D glucosamine undecaprenyl phosphate N acetyl D glucosamine phosphotransferase, EC 2.7.8.33
   UDP-N-acetylglucosamine + Undecaprenylphosphate => UMP + Undecaprenyl diphospho N-acetyl-glucosamine  (cytosol_0)
   Genes: unknown gene
Subsystem: enterobacterial common antigen biosynthesis

1. 1,4-dihydroxy-2-naphthoate octaprenyltransferase, EC 2.5.1.74
   1-4-Dihydroxy-2-naphthoate + Farnesylfarnesylgeraniol => CO2 + PPi + 2-Demethylmenaquinol 8  (cytosol_0)
   Genes: unknown gene
2. S-adenosylmethione:2-demthylmenaquinole methyltransferase (menaquinone 8), EC 2.1.1.163
   S-Adenosyl-L-methionine + 2-Demethylmenaquinol 8 => S-Adenosyl-homocysteine + H+ + Menaquinol 8  (cytosol_0)
   Genes: unknown gene
Subsystem: superpathway of chorismate metabolism

1. UDP N acetyl D mannosamine N acetyl beta D glucosaminyldiphosphoundecaprenol beta 1 4 N acetylmannosaminyltransferase, EC 2.4.1.187
   UDP-N-acetyl-D-mannosamine + Undecaprenyl diphospho N-acetyl-glucosamine => UDP + N-Acetyl-beta-D-mannosaminyl-1,4-N-acetyl-D- glucosaminyldiphosphoundecaprenol  (cytosol_0)
   Genes: unknown gene
Subsystem: poly(ribitol phosphate) wall teichoic acid biosynthesis I (B. subtilis)